Citrate cycle (TCA cycle) - Limosilactobacillus fermentum CECT 5716
KEGG pathway lfr00020
Organism: Limosilactobacillus fermentum CECT 5716 (Prokaryotes > Bacteria > Bacilli > Limosilactobacillus)
Genes are placed on KEGG's reference pathway by orthology. The organism may not use every step.
Class: Metabolism > Carbohydrate metabolism

The citrate cycle (TCA cycle, Krebs cycle) is an important aerobic pathway for the final steps of the oxidation of carbohydrates and fatty acids. The cycle starts with acetyl-CoA, the activated form of acetate, derived from glycolysis and pyruvate oxidation for carbohydrates and from beta oxidation of fatty acids. The two-carbon acetyl group in acetyl-CoA is transferred to the four-carbon compound of oxaloacetate to form the six-carbon compound of citrate. In a series of reactions two carbons in citrate are oxidized to CO2 and the reaction pathway supplies NADH for use in the oxidative phosphorylation and other metabolic processes. The pathway also supplies important precursor metabolites including 2-oxoglutarate. At the end of the cycle the remaining four-carbon part is transformed back to oxaloacetate. According to the genome sequence data, many organisms seem to lack genes for the full cycle, but contain genes for specific segments.

[Pyruvate oxidation, pyruvate => acetyl-CoA (module M00307, complete in this genome)]
1. Pyruvate + Thiamin diphosphate => 2-(alpha-Hydroxyethyl)thiamine diphosphate. Pyruvate + Thiamin diphosphate <=> 2-(alpha-Hydroxyethyl)thiamine diphosphate + CO2 (R00014, EC 1.2.4.1). Catalysed by pyruvate dehydrogenase E1 component subunit alpha: LC40_0743; pyruvate dehydrogenase E1 component subunit beta: LC40_0742.
2. 2-(alpha-Hydroxyethyl)thiamine diphosphate + Enzyme N6-(lipoyl)lysine <=> [Dihydrolipoyllysine-residue acetyltransferase] S-acetyldihydrolipoyllysine + Thiamin diphosphate (R03270, EC 1.2.4.1). Catalysed by pyruvate dehydrogenase E1 component subunit alpha: LC40_0743; pyruvate dehydrogenase E1 component subunit beta: LC40_0742.
3. [Dihydrolipoyllysine-residue acetyltransferase] S-acetyldihydrolipoyllysine <=> Acetyl-CoA + Enzyme N6-(dihydrolipoyl)lysine. Acetyl-CoA + Enzyme N6-(dihydrolipoyl)lysine <=> CoA + [Dihydrolipoyllysine-residue acetyltransferase] S-acetyldihydrolipoyllysine (R02569, EC 2.3.1.12). Catalysed by pyruvate dehydrogenase E2 component (dihydrolipoyllysine-residue acetyltransferase): LC40_0741.
- Alternative to steps 1-3: Pyruvate => Acetyl-CoA. Pyruvate + CoA + NAD+ <=> Acetyl-CoA + CO2 + NADH + H+ (R00209, EC 1.2.1.104). Catalysed by pyruvate dehydrogenase E1 component subunit alpha: LC40_0743; pyruvate dehydrogenase E1 component subunit beta: LC40_0742; dihydrolipoyl dehydrogenase: LC40_0740; pyruvate dehydrogenase E2 component (dihydrolipoyllysine-residue acetyltransferase): LC40_0741.
4. Enzyme N6-(dihydrolipoyl)lysine <=> Enzyme N6-(lipoyl)lysine. Enzyme N6-(dihydrolipoyl)lysine + NAD+ <=> Enzyme N6-(lipoyl)lysine + NADH + H+ (R07618, EC 1.8.1.4). Catalysed by dihydrolipoyl dehydrogenase: LC40_0740.

[Further reactions]
- Isocitrate <=> Oxalosuccinate. Isocitrate + NADP+ <=> Oxalosuccinate + NADPH + H+ (R01899, EC 1.1.1.42). Catalysed by isocitrate dehydrogenase: LC40_0614.
- Oxalosuccinate <=> 2-Oxoglutarate. Oxalosuccinate <=> 2-Oxoglutarate + CO2 (R00268, EC 1.1.1.42). Catalysed by isocitrate dehydrogenase: LC40_0614.

[Compounds on the reference map, across all species]
Pyruvate; Acetyl-CoA; 2-Oxoglutarate; Oxaloacetate; Succinate; Thiamin diphosphate; Phosphoenolpyruvate; Succinyl-CoA; Fumarate; (S)-Malate; Citrate; Isocitrate; cis-Aconitate; 2-(alpha-Hydroxyethyl)thiamine diphosphate; Oxalosuccinate; 3-Carboxy-1-hydroxypropyl-ThPP; Enzyme N6-(lipoyl)lysine; Enzyme N6-(dihydrolipoyl)lysine; [Dihydrolipoyllysine-residue succinyltransferase] S-succinyldihydrolipoyllysine; [Dihydrolipoyllysine-residue acetyltransferase] S-acetyldihydrolipoyllysine

[Modules complete in this genome]
- Pyruvate oxidation, pyruvate => acetyl-CoA (M00307)

[Related pathways]
- Glycolysis / Gluconeogenesis; Fatty acid biosynthesis; Fatty acid degradation; Oxidative phosphorylation; Arginine biosynthesis; Alanine, aspartate and glutamate metabolism; Valine, leucine and isoleucine degradation; Tyrosine metabolism; D-Amino acid metabolism; Glyoxylate and dicarboxylate metabolism
